125 (SBRG/bigg_models): Inner Membrane
Organism: an organism or community that the file does not name
5 reactions and 1 gene.

- H+ [periplasm] + S-Methyl-L-methionine [periplasm] => S-Methyl-L-methionine [cytosol] + H+ [cytosol]. S-methylmethionine permease (periplasm), no gene assigned.
- H+ [periplasm] + Xanthosine [periplasm] <=> Xanthosine [cytosol] + H+ [cytosol]. Xanthosine transport via proton symport (periplasm), no gene assigned.
- H+ [periplasm] + Uridine [periplasm] <=> H+ [cytosol] + Uridine [cytosol]. URIt2rpp, no gene assigned.
- H+ [cytosol] + Indole [cytosol] => H+ [periplasm] + Indole [periplasm]. Indole transport via proton symport, irreversible (periplasm), encoded by ECB_00414.
- H+ [periplasm] + Cytidine [periplasm] <=> H+ [cytosol] + Cytidine [cytosol]. CYTDt2rpp, no gene assigned.